One subsystem of Hyphomicrobium-nitrativorans (paromita98/RECONSTRUCTION-OF-GENOME-SCALE-METABOLIC-MODEL), a genome-scale metabolic model of Hyphomicrobium nitrativorans: 41 reactions and 2 genes.

reaction | equation | compartment | EC | gene rule | PMID
Succinyl-CoA:acetyl-CoA C-acyltransferase | CoA + 3-Oxoadipyl-CoA => Acetyl-CoA + Succinyl-CoA | cytosol | 2.3.1.9, 2.3.1.16 | NC_022997_1_2401796_2400543 | -
acetyl-CoA:propanoyl-CoA 2-C-acetyltransferase | Acetyl-CoA + Propionyl-CoA <=> CoA + 2-Methylacetoacetyl-CoA | cytosol | 2.3.1.9, 2.3.1.16 | NC_022997_1_2401796_2400543 | -
butanoyl-CoA:acetyl-CoA C-butanoyltransferase | Acetyl-CoA + Butyryl-CoA <=> CoA + 3-Oxohexanoyl-CoA | cytosol | 2.3.1.9, 2.3.1.16 | NC_022997_1_2401796_2400543 | -
Octanoyl-CoA:acetyl-CoA C-acyltransferase | Acetyl-CoA + Octanoyl-CoA <=> CoA + 3-Oxodecanoyl-CoA | cytosol | 2.3.1.9, 2.3.1.16 | NC_022997_1_2401796_2400543 | -
myristoyl-CoA:acetylCoA C-myristoyltransferase | Acetyl-CoA + Myristoyl-CoA <=> CoA + 3-Oxopalmitoyl-CoA | cytosol | 2.3.1.9, 2.3.1.16 | NC_022997_1_2401796_2400543 | -
Decanoyl-CoA:acetyl-CoA C-acyltransferase | Acetyl-CoA + Decanoyl-CoA <=> CoA + 3-Oxododecanoyl-CoA | cytosol | 2.3.1.9, 2.3.1.16 | NC_022997_1_2401796_2400543 | -
Hexanoyl-CoA:acetyl-CoA C-acyltransferase | Acetyl-CoA + Hexanoyl-CoA <=> CoA + 3-Oxooctanoyl-CoA | cytosol | 2.3.1.9, 2.3.1.16 | NC_022997_1_2401796_2400543 | -
rxn03796 | CoA + Benzoyl acetyl-CoA <=> H+ + Acetyl-CoA + Benzoyl-CoA | cytosol | 2.3.1.9, 2.3.1.16 | NC_022997_1_2401796_2400543 | -
Acyl-CoA:acetyl-CoA C-acyltransferase | Acetyl-CoA + Acyl-CoA <=> CoA + 3-Oxoacyl-CoA | cytosol | 2.3.1.9, 2.3.1.16 | NC_022997_1_2401796_2400543 | -
Lauroyl-CoA:acetyl-CoA C-acyltransferase | Acetyl-CoA + Lauroyl-CoA <=> CoA + 3-Oxotetradecanoyl-CoA | cytosol | 2.3.1.9, 2.3.1.16 | NC_022997_1_2401796_2400543 | -
rxn07681 | Acetyl-CoA + OPC6-CoA <=> CoA + 3-Oxo-OPC8-CoA | cytosol | 2.3.1.9, 2.3.1.16 | NC_022997_1_2401796_2400543 | -
rxn07685 | Acetyl-CoA + OPC4-CoA <=> CoA + 3-Oxo-OPC6-CoA | cytosol | 2.3.1.9, 2.3.1.16 | NC_022997_1_2401796_2400543 | -
rxn07689 | Acetyl-CoA + (+)-7-Isojasmonic acid CoA <=> CoA + 3-Oxo-OPC4-CoA | cytosol | 2.3.1.9, 2.3.1.16 | NC_022997_1_2401796_2400543 | -
rxn07727 | Acetyl-CoA + (4Z,7Z,10Z,13Z,16Z,19Z)-Docosahexaenoyl-CoA <=> CoA + (6Z,9Z,12Z,15Z,18Z,21Z)-3-Oxotetracosahexa-6,9,12,15,18,21-enoyl-CoA | cytosol | 2.3.1.9, 2.3.1.16 | NC_022997_1_2401796_2400543 | -
rxn07743 | Acetyl-CoA + (4Z,7Z,10Z,13Z,16Z)-Docosapentaenoyl-CoA <=> CoA + (6Z,9Z,12Z,15Z,18Z)-3-Oxotetracosapenta-6,9,12,15,18-enoyl-CoA | cytosol | 2.3.1.9, 2.3.1.16 | NC_022997_1_2401796_2400543 | -
7-methyl-3-oxo-6-octenoyl-CoA:acetyl-CoA C-acyltransferase | CoA + 7-Methyl-3-oxo-6-octenoyl-CoA <=> Acetyl-CoA + 5-Methylhex-4-enoyl-CoA | cytosol | 2.3.1.9, 2.3.1.16 | NC_022997_1_2401796_2400543 | -
3-methylcrotonyl-CoA:acetyl-CoA C-acyltransferase | CoA + 5-Methyl-3-oxo-4-hexenoyl-CoA <=> H+ + Acetyl-CoA + Dimethylacryloyl-CoA | cytosol | 2.3.1.9, 2.3.1.16 | NC_022997_1_2401796_2400543 | -
3-Hydroxyisopentyl-CoA hydro-lyase | 3-Hydroxyisovaleryl-CoA <=> H+ + H2O + Dimethylacryloyl-CoA | cytosol | 4.2.1.17 | NC_022997_1_2403845_2401908 | -
3-Hydroxypropionyl-CoA hydro-lyase | 3-Hydroxypropanoyl-CoA <=> H2O + Acrylyl-CoA | cytosol | 4.2.1.17 | NC_022997_1_2403845_2401908 | -
(S)-3-Hydroxydodecanoyl-CoA hydro-lyase | (S)-3-Hydroxydodecanoyl-CoA <=> H2O + (2E)-Dodecenoyl-CoA | cytosol | 4.2.1.17 | NC_022997_1_2403845_2401908 | -
(2S,3S)-3-Hydroxy-2-methylbutanoyl-CoA hydro-liase | 2-methyl-3-hydroxy-butyryl-CoA <=> H2O + Tiglyl-CoA | cytosol | 4.2.1.17 | NC_022997_1_2403845_2401908 | -
Enoyl-CoA-hydratase-1 | H+ + H2O + Tiglyl-CoA <=> 3-Hydroxy-2-methyl-butyryl-CoA | cytosol | 4.2.1.17 | NC_022997_1_2403845_2401908 | -
(S)-3-Hydroxyisobutyryl-CoA hydro-lyase | H2O + Methacrylyl-CoA <=> (S)-3-Hydroxyisobutyryl-CoA | cytosol | 4.2.1.17 | NC_022997_1_2403845_2401908 | -
(S)-3-Hydroxyhexadecanoyl-CoA hydro-lyase | (S)-3-Hydroxyhexadecanoyl-CoA <=> H2O + (2E)-Hexadecenoyl-CoA | cytosol | 4.2.1.17 | NC_022997_1_2403845_2401908 | -
(S)-3-Hydroxytetradecanoyl-CoA hydro-lyase | (S)-3-Hydroxytetradecanoyl-CoA <=> H2O + (2E)-Tetradecenoyl-CoA | cytosol | 4.2.1.17 | NC_022997_1_2403845_2401908 | -
(S)-Hydroxydecanoyl-CoA hydro-lyase | (S)-Hydroxydecanoyl-CoA <=> H2O + (2E)-Decenoyl-CoA | cytosol | 4.2.1.17 | NC_022997_1_2403845_2401908 | -
(S)-Hydroxyoctanoyl-CoA hydro-lyase | (S)-Hydroxyoctanoyl-CoA <=> H2O + (2E)-Octenoyl-CoA | cytosol | 4.2.1.17 | NC_022997_1_2403845_2401908 | -
(S)-Hydroxyhexanoyl-CoA hydro-lyase | (S)-Hydroxyhexanoyl-CoA <=> H2O + (2E)-Hexenoyl-CoA | cytosol | 4.2.1.17 | NC_022997_1_2403845_2401908 | -
acetyl-CoA C-acyltransferase, putative / 3-ketoacyl-CoA thiolase, putative | CoA + 3alpha,7alpha-Dihydroxy-5beta-24-oxocholestanoyl-CoA => Propionyl-CoA + Chenodeoxyglycocholoyl-CoA | cytosol | 2.3.1.9, 2.3.1.16 | NC_022997_1_2401796_2400543 | -
cis-2-Methyl-5-isopropylhexa-2,5-dienoyl-CoA hydro-lyase | H2O + cis-2-Methyl-5-isopropylhexa-2,5-dienoyl-CoA <=> 3-Hydroxy-2,6-dimethyl-5-methylene-heptanoyl-CoA | cytosol | 4.2.1.17 | NC_022997_1_2403845_2401908 | -
trans-2-Methyl-5-isopropylhexa-2,5-dienoyl-CoA hydro-lyase | H2O + trans-2-Methyl-5-isopropylhexa-2,5-dienoyl-CoA <=> 3-Hydroxy-2,6-dimethyl-5-methylene-heptanoyl-CoA | cytosol | 4.2.1.17 | NC_022997_1_2403845_2401908 | -
(3S)-3-hydroxyacyl-CoA hydro-lyase | H2O + 5-Carboxy-2-pentenoyl-CoA <=> H+ + (3S)-3-Hydroxyadipyl-CoA | cytosol | 4.2.1.17 | NC_022997_1_2403845_2401908 | -
(3S)-3-Hydroxyacyl-CoA hydro-lyase | (S)-3-Hydroxyacyl-CoA <=> H2O + trans-2-Enoyl-CoA | cytosol | 4.2.1.17 | NC_022997_1_2403845_2401908 | -
(3R)-3-Hydroxyacyl-CoA hydro-lyase | (R)-3-Hydroxyacyl-CoA <=> H2O + cis-2,3-Dehydroacyl-CoA | cytosol | 4.2.1.17 | NC_022997_1_2403845_2401908 | -
rxn07679 | 3-Hydroxy-OPC8-CoA <=> H2O + trans-2-Enoyl-OPC8-CoA | cytosol | 4.2.1.17 | NC_022997_1_2403845_2401908 | -
rxn07683 | 3-Hydroxy-OPC6-CoA <=> H2O + trans-2-Enoyl-OPC6-CoA | cytosol | 4.2.1.17 | NC_022997_1_2403845_2401908 | -
rxn07687 | 3-Hydroxy-OPC4-CoA <=> H2O + trans-2-Enoyl-OPC4-CoA | cytosol | 4.2.1.17 | NC_022997_1_2403845_2401908 | -
3-hydroxy-5-methylhex-4-enoyl-CoA hydro-lyase | H2O + (2E)-5-Methylhexa-2,4-dienoyl-CoA <=> 3-Hydroxy-5-methylhex-4-enoyl-CoA | cytosol | 4.2.1.17 | NC_022997_1_2403845_2401908 | -
3-hydroxyacyl-CoA dehydratase (3-hydroxyoctadecanoyl-CoA) | (S)-3-Hydroxyoctadecanoyl-CoA <=> H2O + (2E)-Octadecenoyl-CoA | cytosol | 4.2.1.17 | NC_022997_1_2403845_2401908 | -
3-ketoacyl-CoA thiolase | CoA + 3-Oxostearoyl-CoA => H+ + Acetyl-CoA + Palmitoyl-CoA | cytosol | 2.3.1.9, 2.3.1.16 | NC_022997_1_2401796_2400543 | -
Enoyl-CoA hydratase | H+ + H2O + Methacrylyl-CoA <=> 3-Hydroxyisobutyryl-CoA | cytosol | 4.2.1.17 | NC_022997_1_2403845_2401908 | -

Subsystem: docosahexaenoate biosynthesis III (6-desaturase, mammals)